model_updatedBiggDatabase (BioSystemsUM/bit-analysis): Reactions with no subsystem (part 3 of 8)
Organism: Mycobacterium tuberculosis H37Rv
1003 reactions and 511 genes.

225. atp c+fgam c+gln L c+h2o c→adp c+fpram c+glu L c+2.0h c+pi c, EC 6.3.5.3
   atp c ATP C10H12N5O13P3 + fgam c N2-Formyl-N1-(5-phospho-D-ribosyl)glycinamide + h2o c H2O H2O + gln L c L-Glutamine => pi c Phosphate + adp c ADP C10H12N5O10P2 + fpram c 2-(Formamido)-N1-(5-phospho-D-ribosyl)acetamidine + 2 h c H+ + glu L c L-Glutamate  (cytosol)
   Genes: Rv0787A [YP_177755] and purQ [NP_215303] and purL [NP_215318]

226. atp c+fpram c→adp c+air c+2.0h c+pi c, EC 6.3.3.1
   fpram c 2-(Formamido)-N1-(5-phospho-D-ribosyl)acetamidine + atp c ATP C10H12N5O13P3 => pi c Phosphate + adp c ADP C10H12N5O10P2 + 2 h c H+ + air c 5-amino-1-(5-phospho-D-ribosyl)imidazole  (cytosol)
   Genes: purM [NP_215324]

227. air c+h2o c→4ahmmp c+gcald c+0.5o2 c+pi c
   air c 5-amino-1-(5-phospho-D-ribosyl)imidazole + h2o c H2O H2O => pi c Phosphate + 4ahmmp c 4-Amino-5-hydroxymethyl-2-methylpyrimidine + gcald c Glycolaldehyde + 0.5 o2 c O2 O2  (cytosol)
   Genes: thiC [NP_214937]

228. 4ahmmp c+atp c→4ampm c+adp c+h c, EC 2.7.1.49
   4ahmmp c 4-Amino-5-hydroxymethyl-2-methylpyrimidine + atp c ATP C10H12N5O13P3 => adp c ADP C10H12N5O10P2 + h c H+ + 4ampm c 4-Amino-2-methyl-5-phosphomethylpyrimidine  (cytosol)
   Genes: thiD [NP_214936]

229. 4ampm c+atp c→2mahmp c+adp c, EC 2.7.4.7
   4ampm c 4-Amino-2-methyl-5-phosphomethylpyrimidine + atp c ATP C10H12N5O13P3 => adp c ADP C10H12N5O10P2 + 2mahmp c 2-Methyl-4-amino-5-hydroxymethylpyrimidine diphosphate  (cytosol)
   Genes: thiD [NP_214936]

230. 2mahmp c+4mpetz c+h c→ppi c+thmmp c, EC 2.5.1.3
   h c H+ + 2mahmp c 2-Methyl-4-amino-5-hydroxymethylpyrimidine diphosphate + 4mpetz c 4-Methyl-5-(2-phosphoethyl)-thiazole => thmmp c Thiamin monophosphate + ppi c Diphosphate  (cytosol)
   Genes: thiE [NP_214928]

231. atp c+thmmp c→adp c+thmpp c, EC 2.7.4.16
   thmmp c Thiamin monophosphate + atp c ATP C10H12N5O13P3 => adp c ADP C10H12N5O10P2 + thmpp c Thiamine diphosphate  (cytosol)

232. atp c+gtp c+6.0h c→amp c+pppgpp c
   6 h c H+ + atp c ATP C10H12N5O13P3 + gtp c GTP C10H12N5O14P3 => amp c AMP C10H12N5O7P + pppgpp c PppGpp  (cytosol)
   Genes: relA [NP_217099]

233. h2o c+pppgpp c→gtp c+7.0h c+ppi c
   pppgpp c PppGpp + h2o c H2O H2O => 7 h c H+ + ppi c Diphosphate + gtp c GTP C10H12N5O14P3  (cytosol)
   Genes: relA [NP_217099]

234. h c+nadph c+dodec2enacp c→nadp c+dodecacp c
   h c H+ + nadph c Nicotinamide adenine dinucleotide phosphate - reduced + dodec2enacp c (2E)-dodec-2-enoyl-[acp] => nadp c Nicotinamide adenine dinucleotide phosphate + dodecacp c Dodecanoyl-[acp]  (cytosol)
   Genes: Rv2781c [NP_217297] or Rv3553 [NP_218070] or Rv0021c [NP_214535]

235. h c+malacp c+dodecacp c→co2 c+hacp c+oxo3myristacp c
   h c H+ + malacp_c_Malonyl acyl carrier protein + dodecacp c Dodecanoyl-[acp] => oxo3myristacp c 3-oxo-myristoyl-[acp] + co2 c CO2 CO2 + hacp c Holo[acp]  (cytosol)
   Genes: kasA [NP_216761] and kasB [NP_216762] and mbtC [NP_216898] and fabH [NP_215047]

236. h c+nadph c+oxo3myristacp c→nadp c+m3yristacp c
   h c H+ + nadph c Nicotinamide adenine dinucleotide phosphate - reduced + oxo3myristacp c 3-oxo-myristoyl-[acp] => m3yristacp c (3R)-3-hydroxymyristoyl-[acp] + nadp c Nicotinamide adenine dinucleotide phosphate  (cytosol)
   Genes: Rv0765c [NP_215279] or Rv2857c [NP_217373] or Rv0945 [NP_215460] or Rv3085 [NP_217601] or Rv0927c [NP_215442] or Rv3530c [NP_218047] or Rv2766c [YP_177905] or Rv0484c [NP_214998] or Rv1941 [NP_216457] or Rv3559c [NP_218076] or Rv1882c [NP_216398] or Rv3502c [NP_218019] or fabG1 [NP_215999] or Rv1544 [NP_216060] or Rv0687 [NP_215201] or Rv0769 [NP_215283] or Rv1144 [NP_215660] or fabG2 [NP_215866] or Rv1928c [NP_216444] or Rv3224 [NP_217740] or Rv3548c [NP_218065] or Rv3549c [NP_218066] or Rv0148 [NP_214662] or Rv2750 [NP_217266] or fabG3 [NP_216518]

237. mlthf c+nadp c⇌methf c+nadph c, EC 1.5.1.5
   nadp c Nicotinamide adenine dinucleotide phosphate + mlthf c 5,10-Methylenetetrahydrofolate <=> nadph c Nicotinamide adenine dinucleotide phosphate - reduced + methf c 5,10-Methenyltetrahydrofolate  (cytosol)
   Genes: folD [NP_217873]

238. h2o c+methf c⇌10fthf c+h c, EC 3.5.4.9, 1.5.1.15
   h2o c H2O H2O + methf c 5,10-Methenyltetrahydrofolate <=> h c H+ + 10fthf c 10-Formyltetrahydrofolate  (cytosol)
   Genes: folD [NP_217873]

239. 10fthf c+mettrna c→fmettrna c+h c+thf c, EC 2.1.2.9
   mettrna c L-Methionyl-tRNA (Met) + 10fthf c 10-Formyltetrahydrofolate => h c H+ + thf c 5,6,7,8-Tetrahydrofolate + fmettrna c N-Formylmethionyl-tRNA  (cytosol)
   Genes: fmt [NP_215922]

240. nad c+dccoa c⇌dc2coa c+h c+nadh c, EC 1.3.99.3
   dccoa c Decanoyl CoA C31H50N7O17P3S + nad c Nicotinamide adenine dinucleotide <=> h c H+ + nadh c Nicotinamide adenine dinucleotide - reduced + dc2coa c Trans-Dec-2-enoyl-CoA  (cytosol)
   Genes: fadE9 [NP_215266] or fadE24 [NP_217655] or fadE12 [NP_215487] or fadE26 [NP_218021] or fadE27 [NP_218022] or mbtN [NP_215862] or fadE18 [NP_216449] or fadE7 [NP_214914] or fadE13 [NP_215490] or fadE16 [NP_216195] or fadE20 [NP_217240] or fadE29 [NP_218060] or fadE33 [NP_218081] or fadE21 [NP_217305] or fadE19 [NP_217016] or fadE17 [NP_216450] or fadE30 [NP_218077] or fadE25 [NP_217791] or fadE31 [NP_218079]

241. 3hdcoa c⇌dc2coa c+h2o c, EC 4.2.1.17, 4.2.1.74
   3hdcoa c (S)-3-Hydroxydecanoyl-CoA <=> dc2coa c Trans-Dec-2-enoyl-CoA + h2o c H2O H2O  (cytosol)
   Genes: echA14 [NP_217002] or echA6 [NP_215420] or echA8 [NP_215586] or echA10 [NP_215658] or echA7 [NP_215486] or echA11 [NP_215657] or echA19 [NP_218033] or echA16 [NP_217347] or echA1 [NP_214736] or echA21 [NP_218291] or echA17 [NP_217555] or echA15 [NP_217195]

242. 4ppcys c+h c→co2 c+pan4p c, EC 4.1.1.36
   h c H+ + 4ppcys c N-((R)-4-Phosphopantothenoyl)-L-cysteine => pan4p c Pantetheine 4'-phosphate + co2 c CO2 CO2  (cytosol)
   Genes: dfp [NP_215907]

243. atp c+h c+pan4p c→dpcoa c+ppi c, EC 2.7.7.3
   pan4p c Pantetheine 4'-phosphate + h c H+ + atp c ATP C10H12N5O13P3 => ppi c Diphosphate + dpcoa c Dephospho-CoA  (cytosol)
   Genes: kdtB [NP_217481]

244. fmnh2 c+3.0h c+co2dam c→fmn c+c1yda c
   3 h c H+ + co2dam c Cob(II)yrinate a,c diamide + fmnh2 c Reduced FMN => c1yda c Cob(I)yrinate a,c-diamide + fmn c FMN C17H19N4O9P  (cytosol)

245. 3hbcoa c+4.0h c→h2o c+ctncoa c
   3hbcoa c (S)-3-Hydroxybutanoyl-CoA + 4 h c H+ => ctncoa c Crotonyl-CoA + h2o c H2O H2O  (cytosol)
   Genes: echA12 [NP_215988] or echA6 [NP_215420] or echA7 [NP_215486] or echA19 [NP_218033] or echA1 [NP_214736] or echA21 [NP_218291] or echA17 [NP_217555] or echA15 [NP_217195] or echA2 [NP_214970] or echA8 [NP_215586] or echA10 [NP_215658] or menB [NP_215062] or echA11 [NP_215657] or echA20 [NP_218067]

246. co2 c+h2o c⇌h c+hco3 c, EC 4.2.1.1
   co2 c CO2 CO2 + h2o c H2O H2O <=> h c H+ + hco3 c Bicarbonate  (cytosol)

247. 25drapp c+h c+h2o c→5apru c+nh4 c, EC 3.5.4.26
   h c H+ + 25drapp c 2,5-Diamino-6-(ribosylamino)-4-(3H)-pyrimidinone 5'-phosphate + h2o c H2O H2O => 5apru c 5-Amino-6-(5'-phosphoribosylamino)uracil + nh4 c Ammonium  (cytosol)
   Genes: ribG [NP_215925]

248. 5apru c+h c+nadph c→5aprbu c+nadp c, EC 1.1.1.193
   h c H+ + nadph c Nicotinamide adenine dinucleotide phosphate - reduced + 5apru c 5-Amino-6-(5'-phosphoribosylamino)uracil => nadp c Nicotinamide adenine dinucleotide phosphate + 5aprbu c 5-Amino-6-(5'-phosphoribitylamino)uracil  (cytosol)
   Genes: ribG [NP_215925]

249. 5aprbu c+h2o c→4r5au c+pi c, EC 3.1.3.104
   5aprbu c 5-Amino-6-(5'-phosphoribitylamino)uracil + h2o c H2O H2O => pi c Phosphate + 4r5au c 4-(1-D-Ribitylamino)-5-aminouracil  (cytosol)

250. 4r5au c+db4p c→dmlz c+2.0h2o c+pi c, EC 2.5.1.78, 2.5.1.9
   db4p c 3,4-dihydroxy-2-butanone 4-phosphate + 4r5au c 4-(1-D-Ribitylamino)-5-aminouracil => pi c Phosphate + dmlz c 6,7-Dimethyl-8-(1-D-ribityl)lumazine + 2 h2o c H2O H2O  (cytosol)
   Genes: ribC [NP_215928] and ribH [NP_215932]

251. 2.0dmlz c→4r5au c+ribflv c, EC 2.5.1.9
   2 dmlz c 6,7-Dimethyl-8-(1-D-ribityl)lumazine => ribflv c Riboflavin C17H20N4O6 + 4r5au c 4-(1-D-Ribitylamino)-5-aminouracil  (cytosol)
   Genes: ribC [NP_215928] and ribH [NP_215932]

252. atp c+ribflv c→adp c+fmn c+h c, EC 2.7.1.26
   ribflv c Riboflavin C17H20N4O6 + atp c ATP C10H12N5O13P3 => adp c ADP C10H12N5O10P2 + h c H+ + fmn c FMN C17H19N4O9P  (cytosol)
   Genes: ribF [NP_217302]

253. gdp c+h c+pep c→gtp c+pyr c, EC 2.7.1.40
   gdp c GDP C10H12N5O11P2 + h c H+ + pep c Phosphoenolpyruvate => pyr c Pyruvate + gtp c GTP C10H12N5O14P3  (cytosol)
   Genes: pykA [NP_216133]

254. aspsa c+pyr c→23dhdp c+h c+2.0h2o c
   aspsa c L-Aspartate 4-semialdehyde + pyr c Pyruvate => 23dhdp c 2,3-Dihydrodipicolinate + h c H+ + 2 h2o c H2O H2O  (cytosol)
   Genes: dapA [NP_217269]

255. 23dhdp c+h c+nadph c→nadp c+thdp c, EC 1.3.1.26
   23dhdp c 2,3-Dihydrodipicolinate + h c H+ + nadph c Nicotinamide adenine dinucleotide phosphate - reduced => thdp c 2,3,4,5-Tetrahydrodipicolinate + nadp c Nicotinamide adenine dinucleotide phosphate  (cytosol)
   Genes: dapB [NP_217289]

256. icit c+nadp c⇌akg c+co2 c+nadph c, EC 1.1.1.42
   icit c Isocitrate + nadp c Nicotinamide adenine dinucleotide phosphate <=> akg c 2-Oxoglutarate + nadph c Nicotinamide adenine dinucleotide phosphate - reduced + co2 c CO2 CO2  (cytosol)
   Genes: leuB [NP_217511]

257. 4abut c+akg c→glu L c+sucsal c, EC 2.6.1.19
   4abut c 4-Aminobutanoate + akg c 2-Oxoglutarate => sucsal c Succinic semialdehyde + glu L c L-Glutamate  (cytosol)
   Genes: argD [NP_216171] or gabT [NP_217105] or lat [NP_217807] or Rv3329 [NP_217846]

258. akg c+ala L c⇌glu L c+pyr c, EC 2.6.1.2
   akg c 2-Oxoglutarate + ala L c L-Alanine <=> glu L c L-Glutamate + pyr c Pyruvate  (cytosol)
   Genes: aspB [NP_218082] or Rv0075 [NP_214589] or dapC [NP_215373] or Rv1178 [NP_215694]

259. akg c+ile L c⇌3mop c+glu L c, EC 2.6.1.42
   akg c 2-Oxoglutarate + ile L c L-Isoleucine <=> glu L c L-Glutamate + 3mop c (S)-3-Methyl-2-oxopentanoate  (cytosol)
   Genes: ilvE [NP_216726]

260. 3mop c+coa c+nad c→co2 c+nadh c+2mbcoa c, EC 1.2.1.25
   nad c Nicotinamide adenine dinucleotide + 3mop c (S)-3-Methyl-2-oxopentanoate + coa c Coenzyme A => 2mbcoa c 2-Methylbutanoyl-CoA + nadh c Nicotinamide adenine dinucleotide - reduced + co2 c CO2 CO2  (cytosol)
   Genes: bkdB [NP_217012] and bkdC [NP_217011] and bkdA [NP_217013] and sthA [NP_217229] and lpdA [NP_217820] and Rv0794c [YP_177756] and mtr [YP_177910] and lpdC [NP_214976]

261. 14.0h c+5.0malcoa c+10.0nadph c+2mbcoa c→5.0co2 c+6.0coa c+4.0h2o c+10.0nadp c+fa4 c, EC 2.3.1.41
   2mbcoa c 2-Methylbutanoyl-CoA + 14 h c H+ + 10 nadph c Nicotinamide adenine dinucleotide phosphate - reduced + 5 malcoa c Malonyl CoA C24H33N7O19P3S => 5 co2 c CO2 CO2 + 10 nadp c Nicotinamide adenine dinucleotide phosphate + 4 h2o c H2O H2O + fa4 c Fatty acid (Anteiso-C15:0) + 6 coa c Coenzyme A  (cytosol)

262. atp c+coa c+ppa c→amp c+ppcoa c+ppi c, EC 6.2.1.17
   ppa c Propionate (n-C3:0) + atp c ATP C10H12N5O13P3 + coa c Coenzyme A => amp c AMP C10H12N5O7P + ppi c Diphosphate + ppcoa c Propanoyl-CoA  (cytosol)
   Genes: fadD7 [NP_214633] or fadD4 [NP_214728] or fadD25 [NP_216037] or fadD19 [YP_177983] or fadD2 [NP_214784] or fadD24 [NP_216045] or mbtA [NP_216900] or fadD23 [NP_218343] or fadD14 [NP_215574] or fadD3 [NP_218078] or fadD5 [NP_214680] or acs [NP_218184] or fadD10 [NP_214613] or fadD35 [NP_217021] or fadD13 [NP_217605]

263. h2o c+oaa c+ppcoa c→2mcit c+coa c+h c, EC 2.3.3.5
   oaa c Oxaloacetate + ppcoa c Propanoyl-CoA + h2o c H2O H2O => h c H+ + 2mcit c 2-Methylcitrate + coa c Coenzyme A  (cytosol)
   Genes: citA [NP_215404] or prpC [NP_215647] or gltA2 [NP_215411]

264. accoa c+btcoa c⇌3ohcoa c+coa c, EC 2.3.1.9, 2.3.1.16
   accoa c Acetyl-CoA + btcoa c Butanoyl-CoA <=> 3ohcoa c 3-Oxohexanoyl-CoA + coa c Coenzyme A  (cytosol)
   Genes: fadA6 [NP_218073] or fadA5 [NP_218063] or Rv0859 [NP_215374] or fadA4 [NP_215839] or fadA2 [NP_214757] or fadA3 [NP_215590]

265. accoa c+dccoa c⇌3oddcoa c+coa c, EC 2.3.1.16
   dccoa c Decanoyl CoA C31H50N7O17P3S + accoa c Acetyl-CoA <=> 3oddcoa c 3-Oxododecanoyl-CoA + coa c Coenzyme A  (cytosol)
   Genes: fadA6 [NP_218073] or fadA5 [NP_218063] or Rv0859 [NP_215374] or fadA4 [NP_215839] or fadA2 [NP_214757] or fadA3 [NP_215590]

266. coa c+5.0h c+nad c+2oxoadp c⇌co2 c+nadh c+gcoa c
   5 h c H+ + nad c Nicotinamide adenine dinucleotide + 2oxoadp c 2 Oxoadipate C6H6O5 + coa c Coenzyme A <=> nadh c Nicotinamide adenine dinucleotide - reduced + co2 c CO2 CO2 + gcoa c Glutaryl-CoA  (cytosol)
   Genes: sthA [NP_217229] and lpdA [NP_217820] and Rv0794c [YP_177756] and mtr [YP_177910] and lpdC [NP_214976]

267. nad c+tartr M c⇌h c+nadh c+oxglyc c, EC 1.1.1.93
   tartr__M_c_Meso Tartaric acid C4H4O6 + nad c Nicotinamide adenine dinucleotide <=> h c H+ + nadh c Nicotinamide adenine dinucleotide - reduced + oxglyc_c_Oxaloglycolate C4H2O6  (cytosol)
   Genes: leuB [NP_217511]

268. 17.0h c+6.0malcoa c+12.0nadph c+ibcoa c→6.0co2 c+7.0coa c+5.0h2o c+12.0nadp c+fa6 c, EC 2.3.1.41
   17 h c H+ + 12 nadph c Nicotinamide adenine dinucleotide phosphate - reduced + ibcoa c Isobutyryl-CoA + 6 malcoa c Malonyl CoA C24H33N7O19P3S => 6 co2 c CO2 CO2 + 12 nadp c Nicotinamide adenine dinucleotide phosphate + fa6 c Fatty acid (iso-C16:0) + 5 h2o c H2O H2O + 7 coa c Coenzyme A  (cytosol)

269. coa c+nad c+ppal c→h c+nadh c+ppcoa c, EC 1.2.1.87
   nad c Nicotinamide adenine dinucleotide + ppal c Propanal + coa c Coenzyme A => h c H+ + nadh c Nicotinamide adenine dinucleotide - reduced + ppcoa c Propanoyl-CoA  (cytosol)
   Genes: mmsA [NP_215267] or pcd [YP_177953] or Rv0458 [NP_214972] or Rv0223c [NP_214737] or aldA [NP_215282] or gabD2 [NP_214748] or Rv0147 [NP_214661] or gabD1 [NP_216247] or aldC [NP_217374]

270. h c+nadph c+thexdecenoylacp c→nadp c+palmacp c
   thexdecenoylacp_c_Trans hexadecenoyl-[acp] + h c H+ + nadph c Nicotinamide adenine dinucleotide phosphate - reduced => palmacp c Palmitoyl-[acp] + nadp c Nicotinamide adenine dinucleotide phosphate  (cytosol)

271. nadp c+dhcrm pf 18 0 18 0 c→h c+nadph c+crm pf 18 1 18 0 c
   nadp c Nicotinamide adenine dinucleotide phosphate + dhcrm pf 18 0 18 0 c N-(octadecanoyl)-sphinganine => h c H+ + nadph c Nicotinamide adenine dinucleotide phosphate - reduced + crm pf 18 1 18 0 c N-(octadecanoyl)-sphing-4-enine  (cytosol)

272. udpg c+crm pf 18 1 18 0 c→h c+udp c+gluside 18 0 18 1 c
   udpg c UDPglucose + crm pf 18 1 18 0 c N-(octadecanoyl)-sphing-4-enine => h c H+ + gluside 18 0 18 1 c N-(-9Z-octadecanoyl)-1- -glucosyl-sphing-4-enine + udp c UDP C9H11N2O12P2  (cytosol)
   Genes: Rv0539 [NP_215053]

273. h2o c+pencil c⇌h c+pencilca c, EC 3.5.2.6
   pencil c Penicillin C9H11N2O4S + h2o c H2O H2O <=> h c H+ + pencilca c Penicilloic acid C9H12N2O5S  (cytosol)
   Genes: blaC [NP_216584]

274. dhor S c+h2o c⇌h c+ncmylasp c
   dhor S c (S)-Dihydroorotate + h2o c H2O H2O <=> h c H+ + ncmylasp c N-carbamoyl-L-aspartate  (cytosol)
   Genes: pyrC [NP_215897]

275. h c+ncam c+prpp c→nmn c+ppi c, EC 2.4.2.12
   ncam c Nicotinamide + h c H+ + prpp c 5-Phospho-alpha-D-ribose 1-diphosphate => nmn c NMN C11H14N2O8P + ppi c Diphosphate  (cytosol)

276. h2o c+nmn c→pi c+rnam c, EC 3.1.3.5
   nmn c NMN C11H14N2O8P + h2o c H2O H2O => pi c Phosphate + rnam c N Ribosylnicotinamide C11H15N2O5  (cytosol)

277. atp c+gly c+pram c⇌adp c+gar c+h c+pi c, EC 6.3.4.13
   gly c Glycine + pram c 5-Phospho-beta-D-ribosylamine + atp c ATP C10H12N5O13P3 <=> pi c Phosphate + adp c ADP C10H12N5O10P2 + h c H+ + gar c N1-(5-Phospho-D-ribosyl)glycinamide  (cytosol)
   Genes: purD [NP_215286]

278. gar c+h2o c+methf c→fgam c+2.0h c+thf c
   gar c N1-(5-Phospho-D-ribosyl)glycinamide + h2o c H2O H2O + methf c 5,10-Methenyltetrahydrofolate => 2 h c H+ + thf c 5,6,7,8-Tetrahydrofolate + fgam c N2-Formyl-N1-(5-phospho-D-ribosyl)glycinamide  (cytosol)
   Genes: purN [NP_215471]

279. acac c+h c→co2 c+acetone c
   h c H+ + acac c Acetoacetate => co2 c CO2 CO2 + acetone c Acetone  (cytosol)

280. 2.0h c+2.0nadph c+6pthp c→2.0nadp c+thbpt c, EC 1.1.1.153
   2 h c H+ + 2 nadph c Nicotinamide adenine dinucleotide phosphate - reduced + 6pthp c 6-Pyruvoyl-5,6,7,8-tetrahydropterin => 2 nadp c Nicotinamide adenine dinucleotide phosphate + thbpt c Tetrahydrobiopterin  (cytosol)

281. 23dhmb c+nadp c⇌alac S c+h c+nadph c, EC 1.1.1.86, 1.1.1.383
   23dhmb c (R)-2,3-Dihydroxy-3-methylbutanoate + nadp c Nicotinamide adenine dinucleotide phosphate <=> h c H+ + nadph c Nicotinamide adenine dinucleotide phosphate - reduced + alac S c (S)-2-Acetolactate  (cytosol)
   Genes: ilvC [NP_217517]

282. alac S c+h c→co2 c+actn R c, EC 4.1.1.5
   h c H+ + alac S c (S)-2-Acetolactate => actn R c R Acetoin C4H8O2 + co2 c CO2 CO2  (cytosol)

283. nad c+btd RR c⇌h c+nadh c+actn R c, EC 1.1.1.4
   nad c Nicotinamide adenine dinucleotide + btd_RR_c_ R R 2 3 Butanediol C4H10O2 <=> actn R c R Acetoin C4H8O2 + h c H+ + nadh c Nicotinamide adenine dinucleotide - reduced  (cytosol)
   Genes: Rv1895 [NP_216411] or Rv3726 [NP_218243] or adhD [NP_217602] or adh [NP_216046]

284. coa c+nad c+actn R c→acald c+accoa c+h c+nadh c
   actn R c R Acetoin C4H8O2 + nad c Nicotinamide adenine dinucleotide + coa c Coenzyme A => accoa c Acetyl-CoA + acald c Acetaldehyde + h c H+ + nadh c Nicotinamide adenine dinucleotide - reduced  (cytosol)
   Genes: bkdB [NP_217012] and bkdC [NP_217011] and bkdA [NP_217013] and sthA [NP_217229] and lpdA [NP_217820] and Rv0794c [YP_177756] and Rv0843 [NP_215358] and mtr [YP_177910] and lpdC [NP_214976]

285. h c+msa c⇌acald c+co2 c
   h c H+ + msa c Malonate semialdehyde <=> acald c Acetaldehyde + co2 c CO2 CO2  (cytosol)

286. etoh c+nadp c⇌acald c+h c+nadph c, EC 1.1.1.71, 1.1.1.1, 1.1.1.2, 1.1.1.21, 1.1.1.184
   etoh c Ethanol + nadp c Nicotinamide adenine dinucleotide phosphate <=> acald c Acetaldehyde + h c H+ + nadph c Nicotinamide adenine dinucleotide phosphate - reduced  (cytosol)
   Genes: Rv1895 [NP_216411] or adhB [YP_177754] or adhC [NP_217561] or adhA [NP_216378] or adhD [NP_217602]

287. h c+nadh c+mqn7 c⇌nad c+mql7 c
   h c H+ + nadh c Nicotinamide adenine dinucleotide - reduced + mqn7_c_Menaquinone 7 C46H64O2 => nad c Nicotinamide adenine dinucleotide + mql7_c_Menaquinol 7 C46H66O2  (cytosol)
   Genes: ndh [NP_216370] or Rv1812c [NP_216328] Closed in the default model.

288. fald c+h2o c+nad c→for c+2.0h c+nadh c, EC 1.2.1.46
   fald c Formaldehyde + nad c Nicotinamide adenine dinucleotide + h2o c H2O H2O => for c Formate + 2 h c H+ + nadh c Nicotinamide adenine dinucleotide - reduced  (cytosol)
   Genes: mmsA [NP_215267] or pcd [YP_177953] or Rv0458 [NP_214972] or rocA [NP_215703] or Rv0223c [NP_214737] or aldA [NP_215282] or gabD2 [NP_214748] or Rv0147 [NP_214661] or gabD1 [NP_216247] or aldC [NP_217374]

289. for c+nad c→co2 c+nadh c, EC 1.2.1.2
   for c Formate + nad c Nicotinamide adenine dinucleotide => nadh c Nicotinamide adenine dinucleotide - reduced + co2 c CO2 CO2  (cytosol)
   Genes: nuoG [NP_217667] and fdhD [NP_217415]

290. 5.0h c+3.0nadh c+no2 c→2.0h2o c+3.0nad c+nh4 c, EC 1.7.1.15, 1.7.1.4
   5 h c H+ + 3 nadh c Nicotinamide adenine dinucleotide - reduced + no2 c Nitrite => 3 nad c Nicotinamide adenine dinucleotide + 2 h2o c H2O H2O + nh4 c Ammonium  (cytosol)
   Genes: sirA [NP_216907]

291. h2o c+nad c+hpal c→2.0h c+nadh c+hpa c
   hpal c Heptanal C7H14O + nad c Nicotinamide adenine dinucleotide + h2o c H2O H2O => 2 h c H+ + nadh c Nicotinamide adenine dinucleotide - reduced + hpa c Heptanoate C7H13O2  (cytosol)
   Genes: mmsA [NP_215267] or pcd [YP_177953] or Rv0458 [NP_214972] or rocA [NP_215703] or Rv0223c [NP_214737] or aldA [NP_215282] or gabD2 [NP_214748] or Rv0147 [NP_214661] or gabD1 [NP_216247] or aldC [NP_217374]

292. 2.0h c+prpp c+quln c→co2 c+nicrnt c+ppi c, EC 2.4.2.19
   2 h c H+ + prpp c 5-Phospho-alpha-D-ribose 1-diphosphate + quln c Quinolinate => nicrnt c Nicotinate D-ribonucleotide + co2 c CO2 CO2 + ppi c Diphosphate  (cytosol)
   Genes: nadC [NP_216112]

293. dmbzid c+nicrnt c→5prdmbz c+h c+nac c, EC 2.4.2.21
   nicrnt c Nicotinate D-ribonucleotide + dmbzid c 5,6-Dimethylbenzimidazole => h c H+ + nac c Nicotinate + 5prdmbz c N1-(5-Phospho-alpha-D-ribosyl)-5,6-dimethylbenzimidazole  (cytosol)
   Genes: cobT [NP_216723]

294. 3c4mop c+h c→4mop c+co2 c, EC 1.1.1.85
   h c H+ + 3c4mop c 3-Carboxy-4-methyl-2-oxopentanoate => co2 c CO2 CO2 + 4mop c 4-Methyl-2-oxopentanoate  (cytosol)
   Genes: leuB [NP_217511]

295. 4mop c+coa c+nad c→co2 c+nadh c+ivcoa c, EC 1.2.1.25
   nad c Nicotinamide adenine dinucleotide + 4mop c 4-Methyl-2-oxopentanoate + coa c Coenzyme A => nadh c Nicotinamide adenine dinucleotide - reduced + co2 c CO2 CO2 + ivcoa c Isovaleryl-CoA  (cytosol)
   Genes: bkdB [NP_217012] and bkdC [NP_217011] and bkdA [NP_217013] and sthA [NP_217229] and lpdA [NP_217820] and Rv0794c [YP_177756] and mtr [YP_177910] and lpdC [NP_214976]

296. 17.0h c+6.0malcoa c+12.0nadph c+ivcoa c→6.0co2 c+7.0coa c+5.0h2o c+12.0nadp c+fa11 c, EC 2.3.1.41
   17 h c H+ + 12 nadph c Nicotinamide adenine dinucleotide phosphate - reduced + ivcoa c Isovaleryl-CoA + 6 malcoa c Malonyl CoA C24H33N7O19P3S => 6 co2 c CO2 CO2 + 12 nadp c Nicotinamide adenine dinucleotide phosphate + fa11 c Fatty acid (Iso-C17:0) + 5 h2o c H2O H2O + 7 coa c Coenzyme A  (cytosol)

297. coa c+nad c+pyr c→accoa c+co2 c+nadh c, EC 1.2.4.1, 1.2.1.51, 1.8.1.4, 2.3.1.12
   nad c Nicotinamide adenine dinucleotide + pyr c Pyruvate + coa c Coenzyme A => accoa c Acetyl-CoA + nadh c Nicotinamide adenine dinucleotide - reduced + co2 c CO2 CO2  (cytosol)
   Genes: bkdB [NP_217012] and bkdA [NP_217013] and sthA [NP_217229] and lpdA [NP_217820] and Rv0794c [YP_177756] and Rv0843 [NP_215358] and mtr [YP_177910] and lpdC [NP_214976]

298. 3mob c+accoa c+h2o c→3c3hmp c+coa c+h c, EC 2.3.3.13
   accoa c Acetyl-CoA + 3mob c 3-Methyl-2-oxobutanoate + h2o c H2O H2O => 3c3hmp c 3-Carboxy-3-hydroxy-4-methylpentanoate + h c H+ + coa c Coenzyme A  (cytosol)
   Genes: leuA [NP_218227]

299. 2ippm c+h2o c⇌3c3hmp c, EC 4.2.1.33
   2ippm c 2-Isopropylmaleate + h2o c H2O H2O <=> 3c3hmp c 3-Carboxy-3-hydroxy-4-methylpentanoate  (cytosol)
   Genes: leuC [NP_217504] and leuD [NP_217503]

300. coa c+aacp c→pap c+hacp c
   aacp c Apo[acp] + coa c Coenzyme A => pap c Adenosine 3',5'-bisphosphate + hacp c Holo[acp]  (cytosol)
   Genes: acpS [NP_217039]

301. h2o c+pap c→amp c+pi c, EC 3.1.3.97, 3.1.3.7
   pap c Adenosine 3',5'-bisphosphate + h2o c H2O H2O => amp c AMP C10H12N5O7P + pi c Phosphate  (cytosol)

302. pi c+xu5p D c→actp c+g3p c+h2o c
   pi c Phosphate + xu5p D c D-Xylulose 5-phosphate => g3p c Glyceraldehyde 3-phosphate + actp c Acetyl phosphate + h2o c H2O H2O  (cytosol)

303. tagdp D c⇌dhap c+g3p c, EC 4.1.2.40
   tagdp D c D-Tagatose 1,6-biphosphate <=> g3p c Glyceraldehyde 3-phosphate + dhap c Dihydroxyacetone phosphate  (cytosol)
   Genes: fba [NP_214877]

304. rml1p c⇌dhap c+lald L c, EC 4.1.2.19
   rml1p c L-Rhamnulose 1-phosphate <=> lald L c L-Lactaldehyde + dhap c Dihydroxyacetone phosphate  (cytosol)

305. dhap c→mthgxl c+pi c, EC 4.2.3.3
   dhap c Dihydroxyacetone phosphate => mthgxl c Methylglyoxal + pi c Phosphate  (cytosol)

306. h2o c+mthgxl c+nad c→2.0h c+nadh c+pyr c
   mthgxl c Methylglyoxal + nad c Nicotinamide adenine dinucleotide + h2o c H2O H2O => 2 h c H+ + nadh c Nicotinamide adenine dinucleotide - reduced + pyr c Pyruvate  (cytosol)
   Genes: aldA [NP_215282] or gabD2 [NP_214748] or Rv0147 [NP_214661]

307. h c+thrp c→co2 c+applp c, EC 4.1.1.81
   h c H+ + thrp c L-Threonine O-3-phosphate => applp c D-1-Aminopropan-2-ol O-phosphate + co2 c CO2 CO2  (cytosol)
   Genes: hisC1 [YP_177823] or hisC2 [NP_218289] or cobC [NP_216747]

308. atp c+applp c+acb c→adp c+pi c+acap c
   applp c D-1-Aminopropan-2-ol O-phosphate + acb c Adenosyl-cobyrate + atp c ATP C10H12N5O13P3 => pi c Phosphate + adp c ADP C10H12N5O10P2 + acap c Adenosyl-cobinamide phosphate  (cytosol)
   Genes: cobD [NP_216752]

309. gtp c+acap c→agdpcbi c+h c+ppi c
   acap c Adenosyl-cobinamide phosphate + gtp c GTP C10H12N5O14P3 => h c H+ + ppi c Diphosphate + agdpcbi c Adenosine-GDP-cobinamide  (cytosol)
   Genes: cobU [NP_214768]

310. nad c+d3eccoa c⇌9.0h c+nadh c+oxo3deccoa c
   nad c Nicotinamide adenine dinucleotide + d3eccoa c (S)-Hydroxydecanoyl-CoA <=> 9 h c H+ + nadh c Nicotinamide adenine dinucleotide - reduced + oxo3deccoa c 3-oxo-dodecanoyl-coa  (cytosol)

311. h c+nadph c+o3xodecacp c→nadp c+h3decacp c
   o3xodecacp c 3-oxo-decanoyl-[acp] + h c H+ + nadph c Nicotinamide adenine dinucleotide phosphate - reduced => h3decacp c (3R)-3-hydroxydecanoyl-[acp] + nadp c Nicotinamide adenine dinucleotide phosphate  (cytosol)
   Genes: Rv0765c [NP_215279] or Rv2857c [NP_217373] or Rv0945 [NP_215460] or Rv3085 [NP_217601] or Rv0927c [NP_215442] or Rv3530c [NP_218047] or Rv2766c [YP_177905] or Rv0484c [NP_214998] or Rv1941 [NP_216457] or Rv3559c [NP_218076] or Rv1882c [NP_216398] or Rv3502c [NP_218019] or fabG1 [NP_215999] or Rv1544 [NP_216060] or Rv0687 [NP_215201] or Rv0769 [NP_215283] or Rv1144 [NP_215660] or fabG2 [NP_215866] or Rv1928c [NP_216444] or Rv3224 [NP_217740] or Rv3548c [NP_218065] or Rv3549c [NP_218066] or Rv0148 [NP_214662] or Rv2750 [NP_217266] or fabG3 [NP_216518]

312. h2o c+nadp c+dap24 c→nadph c+nh4 c+a24op c
   nadp c Nicotinamide adenine dinucleotide phosphate + dap24 c (2R,4S)-2,4-diaminopentanoate + h2o c H2O H2O => nadph c Nicotinamide adenine dinucleotide phosphate - reduced + a24op c 2-amino-4-oxopentanoate + nh4 c Ammonium  (cytosol)
   Genes: Rv0926c [NP_215441] or Rv1059 [NP_215575]

313. nadph c+selcys c→ala L c+nadp c+seln c
   nadph c Nicotinamide adenine dinucleotide phosphate - reduced + selcys c Selenocysteine => nadp c Nicotinamide adenine dinucleotide phosphate + seln c Selenide + ala L c L-Alanine  (cytosol)

314. ala L c+atp c+trnaala c→alatrna c+amp c+ppi c, EC 6.1.1.7
   trnaala c TRNA(Ala) + ala L c L-Alanine + atp c ATP C10H12N5O13P3 => amp c AMP C10H12N5O7P + alatrna c L-Alanyl-tRNA(Ala) + ppi c Diphosphate  (cytosol)
   Genes: alaS [NP_217071]

315. 3mob c+ala L c→pyr c+val L c, EC 2.6.1.66
   3mob c 3-Methyl-2-oxobutanoate + ala L c L-Alanine => val L c L-Valine + pyr c Pyruvate  (cytosol)
   Genes: aspB [NP_218082]

316. atp c+hco3 c+pyr c→adp c+h c+oaa c+pi c, EC 6.4.1.1
   pyr c Pyruvate + atp c ATP C10H12N5O13P3 + hco3 c Bicarbonate => pi c Phosphate + adp c ADP C10H12N5O10P2 + h c H+ + oaa c Oxaloacetate  (cytosol)
   Genes: pca [NP_217483]

317. adp c+atp c+4.0h c→ppi c+p1p3b5adtp c
   adp c ADP C10H12N5O10P2 + 4 h c H+ + atp c ATP C10H12N5O13P3 => p1p3b5adtp c P1,P3-Bis(5-adenosyl) triphosphate + ppi c Diphosphate  (cytosol)
   Genes: lysS [NP_218115]

318. h2o c+p1p3b5adtp c→adp c+amp c+5.0h c
   p1p3b5adtp c P1,P3-Bis(5-adenosyl) triphosphate + h2o c H2O H2O => amp c AMP C10H12N5O7P + adp c ADP C10H12N5O10P2 + 5 h c H+  (cytosol)

319. 2obut c+h c+pyr c→2ahbut c+co2 c, EC 2.2.1.6
   h c H+ + 2obut c 2-Oxobutanoate + pyr c Pyruvate => co2 c CO2 CO2 + 2ahbut c (S)-2-Aceto-2-hydroxybutanoate  (cytosol)
   Genes: oxcA [NP_214632] and ilvG [NP_216336] and pdc [NP_215368] and ilvB1 [YP_177917] and ilvB2 [NP_217987] and ilvN [NP_217518]

320. 2ahbut c+h c+nadph c⇌23dhmp c+nadp c, EC 1.1.1.86
   h c H+ + nadph c Nicotinamide adenine dinucleotide phosphate - reduced + 2ahbut c (S)-2-Aceto-2-hydroxybutanoate <=> 23dhmp c (R)-2,3-Dihydroxy-3-methylpentanoate + nadp c Nicotinamide adenine dinucleotide phosphate  (cytosol)
   Genes: ilvC [NP_217517]

321. 23dhmp c→3mop c+h2o c, EC 4.2.1.9
   23dhmp c (R)-2,3-Dihydroxy-3-methylpentanoate => 3mop c (S)-3-Methyl-2-oxopentanoate + h2o c H2O H2O  (cytosol)
   Genes: ilvD [NP_214703]

322. 3mop c+glu L c⇌akg c+ile L c
   glu L c L-Glutamate + 3mop c (S)-3-Methyl-2-oxopentanoate <=> akg c 2-Oxoglutarate + ile L c L-Isoleucine  (cytosol)

323. akg c+ptrc c→4abutn c+glu L c, EC 2.6.1.29, 2.6.1.82
   akg c 2-Oxoglutarate + ptrc c Putrescine => glu L c L-Glutamate + 4abutn c 4-Aminobutanal  (cytosol)

324. 4abutn c+h2o c+nad c→4abut c+2.0h c+nadh c, EC 1.2.1.3, 1.2.1.19
   nad c Nicotinamide adenine dinucleotide + 4abutn c 4-Aminobutanal + h2o c H2O H2O => 4abut c 4-Aminobutanoate + 2 h c H+ + nadh c Nicotinamide adenine dinucleotide - reduced  (cytosol)
   Genes: mmsA [NP_215267] or pcd [YP_177953] or Rv0458 [NP_214972] or rocA [NP_215703] or aldA [NP_215282] or Rv0223c [NP_214737] or gabD2 [NP_214748] or Rv0147 [NP_214661] or aldC [NP_217374] or gabD1 [NP_216247]

325. 2.0h2o c+nad c+glcurn c⇌glcr c+3.0h c+nadh c, EC 1.2.1.3
   glcurn_c_D Glucurone C6H8O6 + nad c Nicotinamide adenine dinucleotide + 2 h2o c H2O H2O <=> 3 h c H+ + nadh c Nicotinamide adenine dinucleotide - reduced + glcr c D-Glucarate  (cytosol)
   Genes: mmsA [NP_215267] or pcd [YP_177953] or Rv0458 [NP_214972] or rocA [NP_215703] or Rv0223c [NP_214737] or aldA [NP_215282] or gabD2 [NP_214748] or Rv0147 [NP_214661] or aldC [NP_217374] or gabD1 [NP_216247]

326. accoa c+19.0h c+7.0malcoa c+13.0nadph c→7.0co2 c+8.0coa c+6.0h2o c+hdcea c+13.0nadp c
   accoa c Acetyl-CoA + 19 h c H+ + 13 nadph c Nicotinamide adenine dinucleotide phosphate - reduced + 7 malcoa c Malonyl CoA C24H33N7O19P3S => 7 co2 c CO2 CO2 + 13 nadp c Nicotinamide adenine dinucleotide phosphate + hdcea c Hexadecenoate (n-C16:1) + 6 h2o c H2O H2O + 8 coa c Coenzyme A  (cytosol)

327. atp c+coa c+hdcea c→amp c+hdcoa c+ppi c
   hdcea c Hexadecenoate (n-C16:1) + atp c ATP C10H12N5O13P3 + coa c Coenzyme A => amp c AMP C10H12N5O7P + ppi c Diphosphate + hdcoa c Hexadecenoyl-CoA (n-C16:1CoA)  (cytosol)
   Genes: fadD4 [NP_214728] or fadD17 [NP_218023] or fadD25 [NP_216037] or fadD1 [NP_216266] or mbtA [NP_216900] or fadD23 [NP_218343] or fadD14 [NP_215574] or fadD3 [NP_218078] or fadD10 [NP_214613] or fadD26 [NP_217446] or fadD29 [NP_217466] or fadD35 [NP_217021] or fadD7 [NP_214633] or fadD6 [NP_215722] or fadD21 [NP_215701] or fadD19 [YP_177983] or fadD2 [NP_214784] or fadD24 [NP_216045] or fadD31 [NP_216441] or fadD34 [YP_177686] or fadD8 [NP_215065] or fadD5 [NP_214680] or acs [NP_218184] or fadD12 [NP_215943] or fadD28 [NP_217457] or fadD13 [NP_217605]

328. coa c+oxo3dodeccoa c⇌accoa c+deccoa c
   oxo3dodeccoa c 3-oxo-dodecanoyl-coa + coa c Coenzyme A <=> accoa c Acetyl-CoA + deccoa c Decanoyl-CoA  (cytosol)
   Genes: fadA6 [NP_218073] or fadA5 [NP_218063] or Rv0859 [NP_215374] or fadA4 [NP_215839] or fadA2 [NP_214757] or fadA3 [NP_215590]

329. accoa c+co2 c+nad c+nadph c+pmf c→coa c+mal L c+nadh c+nadp c
   accoa c Acetyl-CoA + nadph c Nicotinamide adenine dinucleotide phosphate - reduced + co2 c CO2 CO2 + pmf_c_Proton motive force + nad c Nicotinamide adenine dinucleotide => nadh c Nicotinamide adenine dinucleotide - reduced + nadp c Nicotinamide adenine dinucleotide phosphate + mal L c L-Malate + coa c Coenzyme A  (cytosol)

330. accoa c+hxcoa c⇌3oocoa c+coa c, EC 2.3.1.9
   accoa c Acetyl-CoA + hxcoa c Hexanoyl-CoA (n-C6:0CoA) <=> 3oocoa c 3-Oxooctanoyl-CoA + coa c Coenzyme A  (cytosol)
   Genes: fadA6 [NP_218073] or fadA5 [NP_218063] or Rv0859 [NP_215374] or fadA4 [NP_215839] or fadA2 [NP_214757] or fadA3 [NP_215590]

331. coa c+o3xooctcoa c⇌accoa c+4.0h c+hexcoa c
   o3xooctcoa c 3-oxo-octanoyl-coa + coa c Coenzyme A <=> accoa c Acetyl-CoA + hexcoa c Hexacosanoyl-CoA + 4 h c H+  (cytosol)
   Genes: fadA6 [NP_218073] or fadA5 [NP_218063] or Rv0859 [NP_215374] or fadA4 [NP_215839] or fadA2 [NP_214757] or fadA3 [NP_215590]

332. accoa c+20.0h c+7.0malcoa c+14.0nadph c→7.0co2 c+8.0coa c+6.0h2o c+hdca c+14.0nadp c, EC 2.3.1.85, 2.3.1.41
   accoa c Acetyl-CoA + 20 h c H+ + 14 nadph c Nicotinamide adenine dinucleotide phosphate - reduced + 7 malcoa c Malonyl CoA C24H33N7O19P3S => 7 co2 c CO2 CO2 + 14 nadp c Nicotinamide adenine dinucleotide phosphate + hdca c Hexadecanoate (n-C16:0) + 6 h2o c H2O H2O + 8 coa c Coenzyme A  (cytosol)

333. accoa c+ddcoa c⇌3otdcoa c+coa c
   accoa c Acetyl-CoA + ddcoa c Dodecanoyl CoA n C120CoA C33H54N7O17P3S <=> 3otdcoa c 3-Oxotetradecanoyl-CoA + coa c Coenzyme A  (cytosol)
   Genes: fadA6 [NP_218073] or fadA5 [NP_218063] or Rv0859 [NP_215374] or fadA4 [NP_215839] or fadA2 [NP_214757] or fadA3 [NP_215590]

334. accoa c+hom L c⇌coa c+achms c, EC 2.3.1.31
   accoa c Acetyl-CoA + hom L c L-Homoserine <=> achms c O Acetyl L homoserine C6H11NO4 + coa c Coenzyme A  (cytosol)

335. h2s c+achms c→ac c+h c+hcys L c, EC 2.5.1.49
   achms c O Acetyl L homoserine C6H11NO4 + h2s c Hydrogen sulfide => ac c Acetate + h c H+ + hcys L c L-Homocysteine  (cytosol)
   Genes: metZ [NP_214905] or metB [NP_215595] or metC [NP_217857]

336. 2.0h c+h2o c+urdglyc c→co2 c+glx c+2.0nh4 c, EC 3.5.3.19, 3.5.1.116
   2 h c H+ + urdglyc c (-)-Ureidoglycolate + h2o c H2O H2O => co2 c CO2 CO2 + glx c Glyoxylate + 2 nh4 c Ammonium  (cytosol)

337. glx c+h2o c+nad c→2.0h c+nadh c+oxa c
   nad c Nicotinamide adenine dinucleotide + glx c Glyoxylate + h2o c H2O H2O => oxa c Oxalate + 2 h c H+ + nadh c Nicotinamide adenine dinucleotide - reduced  (cytosol)
   Genes: mmsA [NP_215267] or pcd [YP_177953] or Rv0458 [NP_214972] or rocA [NP_215703] or aldA [NP_215282] or Rv0223c [NP_214737] or gabD2 [NP_214748] or Rv0147 [NP_214661] or aldC [NP_217374] or gabD1 [NP_216247]

338. h c+nadph c+o3xopalmacp c→nadp c+p3almacp c
   h c H+ + nadph c Nicotinamide adenine dinucleotide phosphate - reduced + o3xopalmacp c 3-oxo-palmitoyl-[acp] => p3almacp c (3R)-3hydroxypalmitoyl-[acp] + nadp c Nicotinamide adenine dinucleotide phosphate  (cytosol)
   Genes: Rv0765c [NP_215279] or Rv2857c [NP_217373] or Rv0945 [NP_215460] or Rv3085 [NP_217601] or Rv0927c [NP_215442] or Rv3530c [NP_218047] or Rv2766c [YP_177905] or Rv0484c [NP_214998] or Rv1941 [NP_216457] or Rv3559c [NP_218076] or Rv1882c [NP_216398] or Rv3502c [NP_218019] or fabG1 [NP_215999] or Rv1544 [NP_216060] or Rv0687 [NP_215201] or Rv0769 [NP_215283] or Rv1144 [NP_215660] or fabG2 [NP_215866] or Rv1928c [NP_216444] or Rv3224 [NP_217740] or Rv3548c [NP_218065] or Rv3549c [NP_218066] or Rv0148 [NP_214662] or Rv2750 [NP_217266] or fabG3 [NP_216518]

339. glyald c+h c+nadph c⇌glyc c+nadp c, EC 1.1.1.72, 1.1.1.2, 1.1.1.21, 1.1.1.372
   h c H+ + nadph c Nicotinamide adenine dinucleotide phosphate - reduced + glyald c D-Glyceraldehyde <=> glyc c Glycerol + nadp c Nicotinamide adenine dinucleotide phosphate  (cytosol)
   Genes: Rv2298 [NP_216814]